Cardiolipin Biosynthesis CL(22:5(4Z,7Z,10Z,13Z,16Z)/22:6(4Z,7Z,10Z,13Z,16Z,19Z)/18:1(9Z)/14:0) (SMP0287580)

Organism: Homo sapiens
Category: Metabolite Pathway / Metabolic

Summary
Cardiolipin (CL) is an important component of the inner mitochondrial membrane where it constitutes about 20% of the total lipid composition. It is essential for the optimal function of numerous enzymes that are involved in mitochondrial energy metabolism (Wikipedia). Cardiolipin biosynthesis occurs mainly in the mitochondria, but there also exists an alternative synthesis route for CDP-diacylglycerol that takes place in the endoplasmic reticulum. This second route may supplement this pathway. All membrane-localized enzymes are coloured dark green in the image. First, dihydroxyacetone phosphate (or glycerone phosphate) from glycolysis is used by the cytosolic enzyme glycerol-3-phosphate dehydrogenase [NAD(+)] to synthesize sn-glycerol 3-phosphate. Second, the mitochondrial outer membrane enzyme glycerol-3-phosphate acyltransferase esterifies an acyl-group to the sn-1 position of sn-glycerol 3-phosphate to form 1-acyl-sn-glycerol 3-phosphate (lysophosphatidic acid or LPA). Third, the enzyme 1-acyl-sn-glycerol-3-phosphate acyltransferase converts LPA into phosphatidic acid (PA or 1,2-diacyl-sn-glycerol 3-phosphate) by esterifying an acyl-group to the sn-2 position of the glycerol backbone. PA is then transferred to the inner mitochondrial membrane to continue cardiolipin synthesis. Fourth, magnesium-dependent phosphatidate cytidylyltransferase catalyzes the conversion of PA into CDP-diacylglycerol. Fifth, CDP-diacylglycerol--glycerol-3-phosphate 3-phosphatidyltransferase synthesizes phosphatidylglycerophosphate (PGP). Sixth, phosphatidylglycerophosphatase and protein-tyrosine phosphatase dephosphorylates PGP to form phosphatidylglycerol (PG). Last, cardiolipin synthase catalyzes the synthesis of cardiolipin by transferring a phosphatidyl group from a second CDP-diacylglycerol to PG. It requires a divalent metal cation cofactor.

References
PMID 16678169, PMID 21173190, PMID 22409430, PMID 16460752, PMID 24549054, PMID 7772607, PMID 14702039, PMID 17974005